KBase model GCF_001431725.1: Fatty acid elongation
Organism: Halomonas huangheensis
18 reactions and 13 genes.
The model file names no subsystems; reactions are grouped by the subsystem or pathway that their identifiers have in BiGG, VMH, KEGG or MetaCyc, so a group may be only a fragment of its pathway.

reaction | equation | compartment | EC | gene rule | PMID
(S)-3-Hydroxyhexadecanoyl-CoA:NAD+ oxidoreductase | NAD + (S)-3-Hydroxyhexadecanoyl-CoA ⇌ NADH + H+ + 3-Oxopalmitoyl-CoA | cytosol | 1.1.1.211, 1.1.1.35 | AR456_RS09280 and AR456_RS07230 and AR456_RS09285 and AR456_RS05670 | -
myristoyl-CoA:acetylCoA C-myristoyltransferase | Acetyl-CoA + Myristoyl-CoA ⇌ CoA + 3-Oxopalmitoyl-CoA | cytosol | 2.3.1.155, 2.3.1.16 | AR456_RS00370 and AR456_RS01340 and AR456_RS05675 and AR456_RS07215 | -
Hexanoyl-CoA:acetyl-CoA C-acyltransferase | Acetyl-CoA + Hexanoyl-CoA ⇌ CoA + 3-Oxooctanoyl-CoA | cytosol | 2.3.1.16 | AR456_RS07215 and AR456_RS01340 and AR456_RS05675 and AR456_RS00370 | -
(S)-Hydroxyoctanoyl-CoA:NAD+ oxidoreductase | NAD + (S)-Hydroxyoctanoyl-CoA ⇌ NADH + H+ + 3-Oxooctanoyl-CoA | cytosol | 1.1.1.211, 1.1.1.35 | AR456_RS07230 and AR456_RS09280 and AR456_RS09285 and AR456_RS05670 | -
(S)-Hydroxydecanoyl-CoA hydro-lyase | (S)-Hydroxydecanoyl-CoA ⇌ H2O + (2E)-Decenoyl-CoA | cytosol | 4.2.1.17, 4.2.1.74 | AR456_RS05670 and AR456_RS15925 and AR456_RS00460 and AR456_RS03640 and AR456_RS01970 | -
(S)-3-Hydroxydodecanoyl-CoA hydro-lyase | (S)-3-Hydroxydodecanoyl-CoA ⇌ H2O + (2E)-Dodecenoyl-CoA | cytosol | 4.2.1.17, 4.2.1.74 | AR456_RS05670 and AR456_RS15925 and AR456_RS00460 and AR456_RS03640 and AR456_RS01970 | -
(S)-3-Hydroxytetradecanoyl-CoA:NAD+ oxidoreductase | NAD + (S)-3-Hydroxytetradecanoyl-CoA ⇌ NADH + H+ + 3-Oxotetradecanoyl-CoA | cytosol | 1.1.1.211, 1.1.1.35 | AR456_RS07230 and AR456_RS09280 and AR456_RS09285 and AR456_RS05670 | -
Lauroyl-CoA:acetyl-CoA C-acyltransferase | Acetyl-CoA + Lauroyl-CoA ⇌ CoA + 3-Oxotetradecanoyl-CoA | cytosol | 2.3.1.16 | AR456_RS00370 and AR456_RS01340 and AR456_RS05675 and AR456_RS07215 | -
(S)-3-Hydroxyhexadecanoyl-CoA hydro-lyase | (S)-3-Hydroxyhexadecanoyl-CoA ⇌ H2O + (2E)-Hexadecenoyl-CoA | cytosol | 4.2.1.17, 4.2.1.74 | AR456_RS05670 and AR456_RS15925 and AR456_RS00460 and AR456_RS03640 and AR456_RS01970 | -
(S)-Hydroxydecanoyl-CoA:NAD+ oxidoreductase | NAD + (S)-Hydroxydecanoyl-CoA ⇌ NADH + H+ + 3-Oxodecanoyl-CoA | cytosol | 1.1.1.211, 1.1.1.35 | AR456_RS07230 and AR456_RS09280 and AR456_RS09285 and AR456_RS05670 | -
Octanoyl-CoA:acetyl-CoA C-acyltransferase | Acetyl-CoA + Octanoyl-CoA ⇌ CoA + 3-Oxodecanoyl-CoA | cytosol | 2.3.1.16 | AR456_RS07215 and AR456_RS01340 and AR456_RS05675 and AR456_RS00370 | -
(S)-Hydroxyoctanoyl-CoA hydro-lyase | (S)-Hydroxyoctanoyl-CoA ⇌ H2O + (2E)-Octenoyl-CoA | cytosol | 4.2.1.17, 4.2.1.74 | AR456_RS05670 and AR456_RS15925 and AR456_RS00460 and AR456_RS03640 and AR456_RS01970 | -
Decanoyl-CoA:acetyl-CoA C-acyltransferase | Acetyl-CoA + Decanoyl-CoA ⇌ CoA + 3-Oxododecanoyl-CoA | cytosol | 2.3.1.16 | AR456_RS00370 and AR456_RS01340 and AR456_RS05675 and AR456_RS07215 | -
(S)-3-Hydroxydodecanoyl-CoA:NAD+ oxidoreductase | NAD + (S)-3-Hydroxydodecanoyl-CoA ⇌ NADH + H+ + 3-Oxododecanoyl-CoA | cytosol | 1.1.1.211, 1.1.1.35 | AR456_RS09280 and AR456_RS07230 and AR456_RS09285 and AR456_RS05670 | -
(S)-Hydroxyhexanoyl-CoA:NAD+ oxidoreductase | NAD + (S)-Hydroxyhexanoyl-CoA ⇌ NADH + H+ + 3-Oxohexanoyl-CoA | cytosol | 1.1.1.211, 1.1.1.35 | AR456_RS07230 and AR456_RS09280 and AR456_RS09285 and AR456_RS05670 | -
butanoyl-CoA:acetyl-CoA C-butanoyltransferase | Acetyl-CoA + Butyryl-CoA ⇌ CoA + 3-Oxohexanoyl-CoA | cytosol | 2.3.1.16, 2.3.1.9 | (AR456_RS00370 and AR456_RS01340 and AR456_RS05675 and AR456_RS07215) or (AR456_RS01340 and AR456_RS17750 and AR456_RS07215 and AR456_RS05675) | -
(S)-3-Hydroxytetradecanoyl-CoA hydro-lyase | (S)-3-Hydroxytetradecanoyl-CoA ⇌ H2O + (2E)-Tetradecenoyl-CoA | cytosol | 4.2.1.17, 4.2.1.74 | AR456_RS05670 and AR456_RS15925 and AR456_RS00460 and AR456_RS03640 and AR456_RS01970 | -
(S)-Hydroxyhexanoyl-CoA hydro-lyase | (S)-Hydroxyhexanoyl-CoA → H2O + (2E)-Hexenoyl-CoA | cytosol | 4.2.1.-, 4.2.1.17, 4.2.1.74 | - | -